Reactions with no subsystem in Escherichia coli str. K-12 substr. MG1655 (part 1 of 5)
Subsystem of iML1515_predicted_GECKO (SchubertP/DeleteriousGenes), a genome-scale metabolic model of Escherichia coli str. K-12 substr. MG1655. It holds 1511 reactions and 1496 genes.

- Calcium [periplasm] => Calcium [cytosol]. Calcium import (periplasm), no gene assigned.
- 0.000223 10-Formyltetrahydrofolate [cytosol] + 2.6e-05 [2Fe-2S] iron-sulfur cluster [cytosol] + 0.000223 2-Octaprenyl-6-hydroxyphenol [cytosol] + 0.00026 [4Fe-4S] iron-sulfur cluster [cytosol] + 0.513689 L-Alanine [cytosol] + 0.000223 S-Adenosyl-L-methionine [cytosol] + 0.295792 L-Arginine [cytosol] + 0.241055 L-Asparagine [cytosol] + 0.241055 L-Aspartate [cytosol] + 75.5522 ATP [cytosol] + 0.0002 Biotin [cytosol] + 0.005205 Calcium [cytosol] + 0.005205 Chloride [cytosol] + 0.000576 CoA [cytosol] + 2.5e-05 Co2+ [cytosol] + 0.133508 CTP [cytosol] + 0.000709 Copper [cytosol] + 0.09158 L-Cysteine [cytosol] + 0.026166 DATP [cytosol] + 0.027017 DCTP [cytosol] + 0.027017 DGTP [cytosol] + 0.026166 DTTP [cytosol] + 0.000223 FAD [cytosol] + 0.006715 Fe2+ [cytosol] + 0.007808 Iron (Fe3+) [cytosol] + 0.26316 L-Glutamine [cytosol] + 0.26316 L-Glutamate [cytosol] + 0.612638 Glycine [cytosol] + 0.215096 GTP [cytosol] + 70.0288 H2O [cytosol] + 0.094738 L-Histidine [cytosol] + 0.290529 L-Isoleucine [cytosol] + 0.195193 Potassium [cytosol] + 0.019456 KDO(2)-lipid IV(A) [extracellular space] + 0.450531 L-Leucine [cytosol] + 0.343161 L-Lysine [cytosol] + 0.153686 L-Methionine [cytosol] + 0.008675 Magnesium [cytosol] + 0.000223 5,10-Methylenetetrahydrofolate [cytosol] + 0.000691 Manganese [cytosol] + 0.0002 Molybdate [cytosol] + 0.013894 Two disacharide linked murein units, pentapeptide crosslinked tetrapeptide (A2pm->D-ala) (middle of chain) [periplasm] + 0.001831 NAD+ [cytosol] + 0.000447 NADP+ [cytosol] + 0.013013 Ammonium [cytosol] + 0.000323 Nickel [cytosol] + 0.063814 Phosphatidylethanolamine (dihexadecanoyl, n-C16:0) [periplasm] + 0.075214 Phosphatidylethanolamine (dihexadec-9enoyl, n-C16:1) [periplasm] + 0.185265 L-Phenylalanine [cytosol] + 0.000223 Protoheme [cytosol] + 0.221055 L-Proline [cytosol] + 0.000223 Pyridoxal 5'-phosphate [cytosol] + 0.000223 Riboflavin [cytosol] + 0.215792 L-Serine [cytosol] + 0.004338 Sulfate [cytosol] + 9.8e-05 Succinyl-CoA [cytosol] + 0.000223 5,6,7,8-Tetrahydrofolate [cytosol] + 0.000223 Thiamine diphosphate [cytosol] + 0.253687 L-Threonine [cytosol] + 0.056843 L-Tryptophan [cytosol] + 0.137896 L-Tyrosine [cytosol] + 5.5e-05 Undecaprenyl diphosphate [cytosol] + 0.144104 UTP [cytosol] + 0.423162 L-Valine [cytosol] + 0.000341 Zinc [cytosol] + 0.017704 Phosphatidylglycerol (dihexadecanoyl, n-C16:0) [periplasm] => 75.3772 ADP [cytosol] + 75.3772 H+ [cytosol] + 75.3732 Phosphate [cytosol] + 0.773903 Diphosphate [cytosol]. E. coli biomass objective function (iML1515) - core - with 75.37 GAM estimate, no gene assigned.
- 0.000223 10-Formyltetrahydrofolate [cytosol] + 0.000223 2-Demethylmenaquinol 8 [cytosol] + 2.5e-05 [2Fe-2S] iron-sulfur cluster [cytosol] + 0.000248 [4Fe-4S] iron-sulfur cluster [cytosol] + 0.000223 5-Methyltetrahydrofolate [cytosol] + 0.000279 Acetyl-CoA [cytosol] + 0.000223 Adenosylcobalamin [cytosol] + 0.499149 L-Alanine [cytosol] + 0.000223 S-Adenosyl-L-methionine [cytosol] + 0.28742 L-Arginine [cytosol] + 0.234232 L-Asparagine [cytosol] + 0.234232 L-Aspartate [cytosol] + 75.5522 ATP [cytosol] + 2e-06 Biotin [cytosol] + 0.004952 Calcium [cytosol] + 0.000223 Chorismate [cytosol] + 0.004952 Chloride [cytosol] + 0.002944 Cardiolipin (tetrahexadecanoyl, n-C16:0) [periplasm] + 0.00229 Cardiolipin (tetrahexadec-9-enoyl, n-C16:1) [periplasm] + 0.00118 Cardiolipin (tetraoctadec-11-enoyl, n-C18:1) [periplasm] + 0.000168 CoA [cytosol] + 2.4e-05 Co2+ [cytosol] + 0.008151 Core oligosaccharide lipid A [extracellular space] + 0.129799 CTP [cytosol] + 0.000674 Copper [cytosol] + 0.088988 L-Cysteine [cytosol] + 0.024805 DATP [cytosol] + 0.025612 DCTP [cytosol] + 0.025612 DGTP [cytosol] + 0.024805 DTTP [cytosol] + 0.000223 Enterochelin [cytosol] + 0.000223 FAD [cytosol] + 0.006388 Fe2+ [cytosol] + 0.007428 Iron (Fe3+) [cytosol] + 0.255712 L-Glutamine [cytosol] + 0.255712 L-Glutamate [cytosol] + 0.595297 Glycine [cytosol] + 0.154187 Glycogen [cytosol] + 0.000223 Reduced glutathione [cytosol] + 0.209121 GTP [cytosol] + 70.0288 H2O [cytosol] + 0.000223 Heme O [cytosol] + 0.092056 L-Histidine [cytosol] + 0.282306 L-Isoleucine [cytosol] + 0.18569 Potassium [cytosol] + 0.437778 L-Leucine [cytosol] + 3e-06 Lipoate (protein bound) [cytosol] + 0.333448 L-Lysine [cytosol] + 3.1e-05 Malonyl CoA [cytosol] + 0.149336 L-Methionine [cytosol] + 0.008253 Magnesium [cytosol] + 0.000223 5,10-Methylenetetrahydrofolate [cytosol] + 0.000658 Manganese [cytosol] + 7e-06 Molybdate [cytosol] + 7e-06 Molybdopterin cytosine dinucleotide [cytosol] + 7e-06 Molybdopterin guanine dinucleotide [cytosol] + 0.000223 Menaquinol 8 [cytosol] + 0.001345 Two linked disacharide tripeptide murein units (uncrosslinked, middle of chain) [periplasm] + 0.000605 Two disacharide linked murein units, tripeptide crosslinked tetrapeptide (A2pm->D-ala) (middle of chain) [periplasm] + 0.005381 Two linked disacharide tetrapeptide murein units (uncrosslinked, middle of chain) [periplasm] + 0.005448 Two disacharide linked murein units, tetrapeptide corsslinked tetrapeptide (A2pm->D-ala) (middle of chain) [periplasm] + 0.000673 Three disacharide linked murein units (tetrapeptide crosslinked tetrapeptide (A2pm->D-ala) & tetrapeptide corsslinked tetrapeptide (A2pm->D-ala)) (middle of chain) [periplasm] + 0.001787 NAD+ [cytosol] + 4.5e-05 NADH [cytosol] + 0.000112 NADP+ [cytosol] + 0.000335 NADPH [cytosol] + 0.012379 Ammonium [cytosol] + 0.000307 Nickel [cytosol] + 0.044164 Phosphatidylethanolamine (dihexadecanoyl, n-C16:0) [periplasm] + 0.03435 Phosphatidylethanolamine (dihexadec-9enoyl, n-C16:1) [periplasm] + 0.017704 Phosphatidylethanolamine (dioctadec-11-enoyl, n-C18:1) [periplasm] + 0.010599 Phosphatidylglycerol (dihexadecanoyl, n-C16:0) [periplasm] + 0.008244 Phosphatidylglycerol (dihexadec-9-enoyl, n-C16:1) [periplasm] + 0.004249 Phosphatidylglycerol (dioctadec-11-enoyl, n-C18:1) [periplasm] + 0.180021 L-Phenylalanine [cytosol] + 0.000223 Protoheme [cytosol] + 0.214798 L-Proline [cytosol] + 0.03327 Putrescine [cytosol] + 0.000223 Pyridoxal 5'-phosphate [cytosol] + 0.000223 Ubiquinol-8 [cytosol] + 0.000223 Riboflavin [cytosol] + 0.209684 L-Serine [cytosol] + 0.000223 Siroheme [cytosol] + 0.004126 Sulfate [cytosol] + 0.006744 Spermidine [cytosol] + 9.8e-05 Succinyl-CoA [cytosol] + 0.000223 5,6,7,8-Tetrahydrofolate [cytosol] + 0.000223 Thiamine diphosphate [cytosol] + 0.246506 L-Threonine [cytosol] + 0.055234 L-Tryptophan [cytosol] + 0.133993 L-Tyrosine [cytosol] + 5.5e-05 Undecaprenyl diphosphate [cytosol] + 0.140101 UTP [cytosol] + 0.411184 L-Valine [cytosol] + 0.000324 Zinc [cytosol] => 75.3772 ADP [cytosol] + 75.3772 H+ [cytosol] + 75.3732 Phosphate [cytosol] + 0.749831 Diphosphate [cytosol]. E. coli biomass objective function (iML1515) - WT - with 75.37 GAM estimate, no gene assigned.
- H2O [periplasm] <=> H2O [cytosol]. H2O transport via diffusion (periplasm), no gene assigned.
- total protein pool => High-affinity zinc uptake system membrane protein ZnuB in the cytosol. conc prot P39832, encoded by znuB.
- total protein pool => Voltage-gated potassium channel Kch in the cytosol. conc prot P31069, encoded by kch.
- total protein pool => 2-methylcitrate synthase in the cytosol. conc prot P31660, encoded by prpC.
- total protein pool => Putative undecaprenyl-diphosphatase YbjG in the cytosol. conc prot P75806, encoded by ybjG.
- total protein pool => Alpha-D-ribose 1-methylphosphonate 5-triphosphate synthase subunit PhnG in the cytosol. conc prot P16685, encoded by phnG.
- total protein pool => Dihydromonapterin reductase in the cytosol. conc prot P0AFS3, encoded by folM.
- total protein pool => Glutathione/L-cysteine transport system ATP-binding/permease protein CydC in the cytosol. conc prot P23886, encoded by cydC.
- total protein pool => D-erythrose-4-phosphate dehydrogenase in the cytosol. conc prot P0A9B6, encoded by epd.
- total protein pool => PTS system glucitol/sorbitol-specific EIIA component in the cytosol. conc prot P05706, encoded by srlB.
- total protein pool => CDP-diacylglycerol pyrophosphatase in the cytosol. conc prot P06282, encoded by cdh.
- total protein pool => Glycine betaine/proline betaine-binding periplasmic protein in the cytosol. conc prot P0AFM2, encoded by proX.
- total protein pool => Probable nitrate reductase molybdenum cofactor assembly chaperone NarW in the cytosol. conc prot P19317, encoded by narW.
- total protein pool => 4-hydroxybenzoate octaprenyltransferase in the cytosol. conc prot P0AGK1, encoded by ubiA.
- total protein pool => Nicotinate-nucleotide--dimethylbenzimidazole phosphoribosyltransferase in the cytosol. conc prot P36562, encoded by cobT.
- total protein pool => Galactofuranose-binding protein YtfQ in the cytosol. conc prot P39325, encoded by ytfQ.
- total protein pool => L-asparagine permease in the cytosol. conc prot P77610, encoded by ansP.
- total protein pool => Fe(3+) dicitrate transport system permease protein FecC in the cytosol. conc prot P15030, encoded by fecC.
- total protein pool => Sulfate-binding protein in the cytosol. conc prot P0AG78, encoded by sbp.
- total protein pool => UDP-N-acetylmuramoyl-tripeptide--D-alanyl-D-alanine ligase in the cytosol. conc prot P11880, encoded by murF.
- total protein pool => Orotate phosphoribosyltransferase in the cytosol. conc prot P0A7E3, encoded by pyrE.
- total protein pool => Xanthosine permease in the cytosol. conc prot P45562, encoded by xapB.
- total protein pool => Delta-aminolevulinic acid dehydratase in the cytosol. conc prot P0ACB2, encoded by hemB.
- total protein pool => Diguanylate cyclase DgcM in the cytosol. conc prot P77302, encoded by dgcM.
- total protein pool => Threonine synthase in the cytosol. conc prot P00934, encoded by thrC.
- total protein pool [cytosol] => N-acetylmuramoyl-L-alanine amidase AmiA [periplasm]. conc prot P36548, encoded by amiA.
- total protein pool => Enterobactin synthase component F in the cytosol. conc prot P11454, encoded by entF.
- total protein pool [cytosol] => Biosynthetic arginine decarboxylase [periplasm]. conc prot P21170, encoded by speA.
- total protein pool => Glycine betaine uptake system permease protein YehW in the cytosol. conc prot P33359, encoded by yehW.
- total protein pool => Inner membrane ABC transporter permease protein YdcV in the cytosol. conc prot P0AFR9, encoded by ydcV.
- total protein pool => Bis(5'-nucleosyl)-tetraphosphatase in the cytosol. conc prot P05637, encoded by apaH.
- total protein pool => Bifunctional protein Aas [Includes: 2-acylglycerophosphoethanolamine acyltransferase in the cytosol. conc prot P31119, encoded by aas.
- total protein pool => Gamma-glutamyl-gamma-aminobutyrate hydrolase PuuD in the cytosol. conc prot P76038, encoded by puuD.
- total protein pool => D-serine/D-alanine/glycine transporter in the cytosol. conc prot P0AAE0, encoded by cycA.
- total protein pool => Trimethylamine-N-oxide reductase 1 in the cytosol. conc prot P33225, encoded by torA.
- total protein pool => Sulfate transport system permease protein CysW in the cytosol. conc prot P0AEB0, encoded by cysW.
- total protein pool => High-affinity choline transport protein in the cytosol. conc prot P0ABC9, encoded by betT.
- total protein pool => Vitamin B12 import ATP-binding protein BtuD in the cytosol. conc prot P06611, encoded by btuD.
- total protein pool => Sulfofructosephosphate aldolase in the cytosol. conc prot P32141, encoded by yihT.
- total protein pool => Ferric enterobactin transport system permease protein FepG in the cytosol. conc prot P23877, encoded by fepG.
- total protein pool => Phosphonates import ATP-binding protein PhnC in the cytosol. conc prot P16677, encoded by phnC.
- total protein pool => UDP-3-O-acyl-N-acetylglucosamine deacetylase in the cytosol. conc prot P0A725, encoded by lpxC.
- total protein pool => Low specificity L-threonine aldolase in the cytosol. conc prot P75823, encoded by ltaE.
- total protein pool => Phosphate-binding protein PstS in the cytosol. conc prot P0AG82, encoded by pstS.
- total protein pool => L-idonate 5-dehydrogenase in the cytosol. conc prot P39346, encoded by idnD.
- total protein pool => Hexose-6-phosphate:phosphate antiporter in the cytosol. conc prot P0AGC0, encoded by uhpT.
- total protein pool => 1,2-phenylacetyl-CoA epoxidase, subunit E in the cytosol. conc prot P76081, encoded by paaE.
- total protein pool => 2,3-diketo-L-gulonate-binding periplasmic protein YiaO in the cytosol. conc prot P37676, encoded by yiaO.
- total protein pool => Glycerol-3-phosphate transporter in the cytosol. conc prot P08194, encoded by glpT.
- total protein pool => Phosphoserine aminotransferase in the cytosol. conc prot P23721, encoded by serC.
- total protein pool => Acetolactate synthase isozyme 1 large subunit in the cytosol. conc prot P08142, encoded by ilvB.
- total protein pool [cytosol] => Cardiolipin synthase A [periplasm]. conc prot P0A6H8, encoded by clsA.
- total protein pool => Acetyl-CoA:oxalate CoA-transferase in the cytosol. conc prot P76518, encoded by yfdE.
- total protein pool => L-asparaginase 1 in the cytosol. conc prot P0A962, encoded by ansA.
- total protein pool => Thiamine-binding periplasmic protein in the cytosol. conc prot P31550, encoded by thiB.
- total protein pool => Lipopolysaccharide glucosyltransferase WaaO in the cytosol. conc prot P27128, encoded by waaO.
- total protein pool => D-mannonate oxidoreductase in the cytosol. conc prot P39160, encoded by uxuB.
- total protein pool => UDP-glucose 4-epimerase in the cytosol. conc prot P09147, encoded by galE.
- total protein pool => NAD kinase in the cytosol. conc prot P0A7B3, encoded by nadK.
- total protein pool => Nicotinamide riboside transporter PnuC in the cytosol. conc prot P0AFK2, encoded by pnuC.
- total protein pool => Phosphoenolpyruvate-protein phosphotransferase in the cytosol. conc prot P08839, encoded by ptsI.
- total protein pool => Shikimate kinase 1 in the cytosol. conc prot P0A6D7, encoded by aroK.
- total protein pool => Probable galactarate/D-glucarate transporter GudP in the cytosol. conc prot Q46916, encoded by gudP.
- total protein pool => Hexuronate transporter in the cytosol. conc prot P0AA78, encoded by exuT.
- total protein pool => L-ribulose-5-phosphate 4-epimerase SgbE in the cytosol. conc prot P37680, encoded by sgbE.
- total protein pool => Dihydrolipoyllysine-residue acetyltransferase component of pyruvate dehydrogenase complex in the cytosol. conc prot P06959, encoded by aceF.
- total protein pool => Oligopeptide transport system permease protein OppB in the cytosol. conc prot P0AFH2, encoded by oppB.
- total protein pool => Arginine ABC transporter permease protein ArtQ in the cytosol. conc prot P0AE34, encoded by artQ.
- total protein pool => Cation efflux system protein CusC in the cytosol. conc prot P77211, encoded by cusC.
- total protein pool => Anaerobic dimethyl sulfoxide reductase chain B in the cytosol. conc prot P18776, encoded by dmsB.
- total protein pool => Malate synthase A in the cytosol. conc prot P08997, encoded by aceB.
- total protein pool => Fumarate reductase flavoprotein subunit in the cytosol. conc prot P00363, encoded by frdA.
- total protein pool => GDP-mannose 4,6-dehydratase in the cytosol. conc prot P0AC88, encoded by gmd.
- total protein pool => Acetyl-coenzyme A synthetase in the cytosol. conc prot P27550, encoded by acs.
- total protein pool => Ferric enterobactin transport system permease protein FepD in the cytosol. conc prot P23876, encoded by fepD.
- total protein pool => High-affinity gluconate transporter in the cytosol. conc prot P39835, encoded by gntT.
- total protein pool => Xylose import ATP-binding protein XylG in the cytosol. conc prot P37388, encoded by xylG.
- total protein pool => ADP compounds hydrolase NudE in the cytosol. conc prot P45799, encoded by nudE.
- total protein pool => Dipeptide and tripeptide permease B in the cytosol. conc prot P36837, encoded by dtpB.
- total protein pool => Aliphatic sulfonates import ATP-binding protein SsuB in the cytosol. conc prot P0AAI1, encoded by ssuB.
- total protein pool => 4-hydroxy-2-oxovalerate aldolase in the cytosol. conc prot P51020, encoded by mhpE.
- total protein pool => Dihydrofolate reductase in the cytosol. conc prot P0ABQ4, encoded by folA.
- total protein pool => L-xylulose/3-keto-L-gulonate kinase in the cytosol. conc prot P37677, encoded by lyxK.
- total protein pool => Leucine-specific-binding protein in the cytosol. conc prot P04816, encoded by livK.
- total protein pool [cytosol] => Probable L,D-transpeptidase YcbB [periplasm]. conc prot P22525, encoded by ldtD.
- total protein pool [cytosol] => Membrane-bound lytic murein transglycosylase D [periplasm]. conc prot P0AEZ7, encoded by mltD.
- total protein pool => Phosphonates-binding periplasmic protein in the cytosol. conc prot P16682, encoded by phnD.
- total protein pool => Cytochrome c biogenesis ATP-binding export protein CcmA in the cytosol. conc prot P33931, encoded by ccmA.
- total protein pool => 4-diphosphocytidyl-2-C-methyl-D-erythritol kinase in the cytosol. conc prot P62615, encoded by ispE.
- total protein pool => Pseudouridine kinase in the cytosol. conc prot P30235, encoded by psuK.
- total protein pool => Putrescine-binding periplasmic protein PotF in the cytosol. conc prot P31133, encoded by potF.
- total protein pool => L-ribulose-5-phosphate 4-epimerase UlaF in the cytosol. conc prot P39306, encoded by ulaF.
- total protein pool => Penicillin-binding protein 1A in the cytosol. conc prot P02918, encoded by mrcA.
- total protein pool => GTPase ArgK in the cytosol. conc prot P27254, encoded by argK.
- total protein pool => Ureidoglycolate dehydrogenase in the cytosol. conc prot P77555, encoded by allD.
- total protein pool => Tryptophan-specific transport protein in the cytosol. conc prot P0AAD2, encoded by mtr.
- total protein pool => Glutamate/aspartate import permease protein GltK in the cytosol. conc prot P0AER5, encoded by gltK.
- total protein pool [cytosol] => Membrane-bound lytic murein transglycosylase A [periplasm]. conc prot P0A935, encoded by mltA.
- total protein pool => Multidrug resistance protein MdtM in the cytosol. conc prot P39386, encoded by mdtM.
- total protein pool => Malonyl CoA-acyl carrier protein transacylase in the cytosol. conc prot P0AAI9, encoded by fabD.
- total protein pool => Ribonucleotide monophosphatase NagD in the cytosol. conc prot P0AF24, encoded by umpH.
- total protein pool => Glutamyl-tRNA reductase in the cytosol. conc prot P0A6X1, encoded by hemA.
- total protein pool => S-adenosylmethionine decarboxylase proenzyme in the cytosol. conc prot P0A7F6, encoded by speD.
- total protein pool => Ferric enterobactin-binding periplasmic protein FepB in the cytosol. conc prot P0AEL6, encoded by fepB.
- total protein pool => Peptidase B in the cytosol. conc prot P37095, encoded by pepB.
- total protein pool => Probable cystine transporter YijE in the cytosol. conc prot P0ABT8, encoded by yijE.
- total protein pool => ADP-ribose pyrophosphatase in the cytosol. conc prot Q93K97, encoded by nudF.
- total protein pool => ATP synthase epsilon chain in the cytosol. conc prot P0A6E6, encoded by atpC.
- total protein pool => Glutamine-binding periplasmic protein in the cytosol. conc prot P0AEQ3, encoded by glnH.
- total protein pool => Autoinducer 2-binding protein LsrB in the cytosol. conc prot P76142, encoded by lsrB.
- total protein pool => 6,7-dimethyl-8-ribityllumazine synthase in the cytosol. conc prot P61714, encoded by ribE.
- total protein pool => Riboflavin biosynthesis protein RibD [Includes: Diaminohydroxyphosphoribosylaminopyrimidine deaminase in the cytosol. conc prot P25539, encoded by ribD.
- total protein pool => Formate hydrogenlyase subunit 6 in the cytosol. conc prot P16432, encoded by hycF.
- total protein pool => Glutathione/L-cysteine transport system ATP-binding/permease protein CydD in the cytosol. conc prot P29018, encoded by cydD.
- total protein pool => dCTP deaminase in the cytosol. conc prot P28248, encoded by dcd.
- total protein pool => Divalent metal cation transporter MntH in the cytosol. conc prot P0A769, encoded by mntH.
- total protein pool => 5-methyltetrahydropteroyltriglutamate--homocysteine methyltransferase in the cytosol. conc prot P25665, encoded by metE.
- total protein pool => Fructose-6-phosphate aldolase 2 in the cytosol. conc prot P32669, encoded by fsaB.
- total protein pool => 1-deoxy-D-xylulose-5-phosphate synthase in the cytosol. conc prot P77488, encoded by dxs.
- total protein pool => 2-dehydro-3-deoxy-D-gluconate 5-dehydrogenase in the cytosol. conc prot P37769, encoded by kduD.
- total protein pool => Carbonic anhydrase 2 in the cytosol. conc prot P61517, encoded by can.
- total protein pool => PTS system mannose-specific EIID component in the cytosol. conc prot P69805, encoded by manZ.
- total protein pool => 3-phosphoshikimate 1-carboxyvinyltransferase in the cytosol. conc prot P0A6D3, encoded by aroA.
- total protein pool => 2,3-diketo-L-gulonate TRAP transporter large permease protein YiaN in the cytosol. conc prot P37675, encoded by yiaN.
- total protein pool => Aerobic glycerol-3-phosphate dehydrogenase in the cytosol. conc prot P13035, encoded by glpD.
- total protein pool => Phosphoglycerate kinase in the cytosol. conc prot P0A799, encoded by pgk.
- total protein pool => 3-deoxy-D-manno-octulosonate 8-phosphate phosphatase KdsC in the cytosol. conc prot P0ABZ4, encoded by kdsC.
- total protein pool => NADP-specific glutamate dehydrogenase in the cytosol. conc prot P00370, encoded by gdhA.
- total protein pool => Probable S-methylmethionine permease in the cytosol. conc prot Q47689, encoded by mmuP.
- total protein pool => ATP synthase subunit beta in the cytosol. conc prot P0ABB4, encoded by atpD.
- total protein pool => Probable amino-acid metabolite efflux pump in the cytosol. conc prot P31125, encoded by eamA.
- total protein pool => Acetylglutamate kinase in the cytosol. conc prot P0A6C8, encoded by argB.
- total protein pool => Cyclic pyranopterin monophosphate synthase in the cytosol. conc prot P0A738, encoded by moaC.
- total protein pool => L-glyceraldehyde 3-phosphate reductase in the cytosol. conc prot Q46851, encoded by gpr.
- total protein pool => Quinolinate synthase in the cytosol. conc prot P11458, encoded by nadA.
- total protein pool => Transketolase 1 in the cytosol. conc prot P27302, encoded by tktA.
- total protein pool => Porphobilinogen deaminase in the cytosol. conc prot P06983, encoded by hemC.
- total protein pool => Nucleoside permease NupG in the cytosol. conc prot P0AFF4, encoded by nupG.
- total protein pool => Glycine betaine/proline betaine transport system permease protein ProW in the cytosol. conc prot P14176, encoded by proW.
- total protein pool => Biotin carboxylase in the cytosol. conc prot P24182, encoded by accC.
- total protein pool => Anaerobic glycerol-3-phosphate dehydrogenase subunit C in the cytosol. conc prot P0A996, encoded by glpC.
- total protein pool => Mannitol-specific cryptic phosphotransferase enzyme IIA component in the cytosol. conc prot P69824, encoded by cmtB.
- total protein pool => Carbamoyl phosphate synthase small chain in the cytosol. conc prot P0A6F1, encoded by carA.
- total protein pool => Quinone reductase in the cytosol. conc prot P0AGE6, encoded by yieF.
- total protein pool => N-succinylarginine dihydrolase in the cytosol. conc prot P76216, encoded by astB.
- total protein pool => NADH-quinone oxidoreductase subunit L in the cytosol. conc prot P33607, encoded by nuoL.
- total protein pool => Argininosuccinate lyase in the cytosol. conc prot P11447, encoded by argH.
- total protein pool => Nickel transport system permease protein NikC in the cytosol. conc prot P0AFA9, encoded by nikC.
- total protein pool => Uncharacterized protein YkgG in the cytosol. conc prot P77433, encoded by ykgG.
- total protein pool => 3-deoxy-D-manno-octulosonic acid transferase in the cytosol. conc prot P0AC75, encoded by waaA.
- total protein pool => Mannosylglycerate hydrolase in the cytosol. conc prot P54746, encoded by mngB.
- total protein pool => Riboflavin synthase in the cytosol. conc prot P0AFU8, encoded by ribC.
- total protein pool => Pyrimidine-specific ribonucleoside hydrolase RihA in the cytosol. conc prot P41409, encoded by rihA.
- total protein pool [cytosol] => 2',3'-cyclic-nucleotide 2'-phosphodiesterase/3'-nucleotidase [periplasm]. conc prot P08331, encoded by cpdB.
- total protein pool => PTS system galactitol-specific EIIA component in the cytosol. conc prot P69828, encoded by gatA.
- total protein pool [cytosol] => Chitoporin [extracellular space]. conc prot P75733, encoded by chiP.
- total protein pool => Vitamin B12-binding protein in the cytosol. conc prot P37028, encoded by btuF.
- total protein pool => Ferredoxin-type protein NapG in the cytosol. conc prot P0AAL3, encoded by napG.
- total protein pool => NADPH-dependent curcumin reductase in the cytosol. conc prot P76113, encoded by curA.
- total protein pool => Sugar phosphatase YidA in the cytosol. conc prot P0A8Y5, encoded by yidA.
- total protein pool => L-Rhamnulokinase in the cytosol. conc prot P32171, encoded by rhaB.
- total protein pool => Probable aminoglycoside efflux pump in the cytosol. conc prot P24177, encoded by acrD.
- total protein pool => Nucleoside triphosphatase NudI in the cytosol. conc prot P52006, encoded by nudI.
- total protein pool => Cytochrome bd-II ubiquinol oxidase subunit 2 in the cytosol. conc prot P26458, encoded by appB.
- total protein pool => 3-isopropylmalate dehydratase large subunit in the cytosol. conc prot P0A6A6, encoded by leuC.
- total protein pool => Cytochrome c-type protein NapC in the cytosol. conc prot P0ABL5, encoded by napC.
- total protein pool => Hydroxyacylglutathione hydrolase GloB in the cytosol. conc prot P0AC84, encoded by gloB.
- total protein pool => ATP synthase gamma chain in the cytosol. conc prot P0ABA6, encoded by atpG.
- total protein pool => Aldehyde dehydrogenase B in the cytosol. conc prot P37685, encoded by aldB.
- total protein pool => Cytoplasmic alpha-amylase in the cytosol. conc prot P26612, encoded by amyA.
- total protein pool => PTS system mannose-specific EIIC component in the cytosol. conc prot P69801, encoded by manY.
- total protein pool => Low affinity tryptophan permease in the cytosol. conc prot P23173, encoded by tnaB.
- total protein pool => ATP synthase subunit b in the cytosol. conc prot P0ABA0, encoded by atpF.
- total protein pool => 3-oxoadipyl-CoA/3-oxo-5,6-dehydrosuberyl-CoA thiolase in the cytosol. conc prot P0C7L2, encoded by paaJ.
- total protein pool => Aconitate hydratase A in the cytosol. conc prot P25516, encoded by acnA.
- total protein pool => Citrate lyase alpha chain in the cytosol. conc prot P75726, encoded by citF.
- total protein pool => Alkyl hydroperoxide reductase C in the cytosol. conc prot P0AE08, encoded by ahpC.
- total protein pool => Succinate-acetate/proton symporter SatP in the cytosol. conc prot P0AC98, encoded by satP.
- total protein pool => Melibiose permease in the cytosol. conc prot P02921, encoded by melB.
- total protein pool => Respiratory nitrate reductase 2 gamma chain in the cytosol. conc prot P0AF32, encoded by narV.
- total protein pool => PTS system glucitol/sorbitol-specific EIIB component in the cytosol. conc prot P56580, encoded by srlE.
- total protein pool => N5-carboxyaminoimidazole ribonucleotide mutase in the cytosol. conc prot P0AG18, encoded by purE.
- total protein pool => Ubiquinone biosynthesis O-methyltransferase in the cytosol. conc prot P17993, encoded by ubiG.
- total protein pool => Glutamate decarboxylase alpha in the cytosol. conc prot P69908, encoded by gadA.
- total protein pool => Guanosine-inosine kinase in the cytosol. conc prot P0AEW6, encoded by gsk.
- total protein pool => Isoaspartyl peptidase in the cytosol. conc prot P37595, encoded by iaaA.
- total protein pool => Isochorismate synthase EntC in the cytosol. conc prot P0AEJ2, encoded by entC.
- total protein pool => Aldehyde reductase Ahr in the cytosol. conc prot P27250, encoded by ahr.
- total protein pool => Nus factor SuhB in the cytosol. conc prot P0ADG4, encoded by suhB.
- total protein pool => D-tagatose-1,6-bisphosphate aldolase subunit GatY in the cytosol. conc prot P0C8J6, encoded by gatY.
- total protein pool => Acetate CoA-transferase subunit beta in the cytosol. conc prot P76459, encoded by atoA.
- total protein pool => Cyanate hydratase in the cytosol. conc prot P00816, encoded by cynS.
- total protein pool => Type II NADH:quinone oxidoreductase in the cytosol. conc prot P00393, encoded by ndh.
- total protein pool => Succinate semialdehyde dehydrogenase [NAD(P)+] Sad in the cytosol. conc prot P76149, encoded by sad.
- total protein pool => Phenylacetaldehyde dehydrogenase in the cytosol. conc prot P80668, encoded by feaB.
- total protein pool => Ubiquinone/menaquinone biosynthesis C-methyltransferase UbiE in the cytosol. conc prot P0A887, encoded by ubiE.
- total protein pool [cytosol] => Nucleoside-specific channel-forming protein Tsx [extracellular space]. conc prot P0A927, encoded by tsx.
- total protein pool [cytosol] => Endo-type membrane-bound lytic murein transglycosylase A [periplasm]. conc prot P0C960, encoded by emtA.
- total protein pool => 3-phenylpropionate/cinnamic acid dioxygenase subunit alpha in the cytosol. conc prot P0ABR5, encoded by hcaE.
- total protein pool => Thioredoxin/glutathione peroxidase BtuE in the cytosol. conc prot P06610, encoded by btuE.
- total protein pool => Ethanolamine ammonia-lyase large subunit in the cytosol. conc prot P0AEJ6, encoded by eutB.
- total protein pool => 5'/3'-nucleotidase SurE in the cytosol. conc prot P0A840, encoded by umpG.
- total protein pool => Hydrogenase-4 component E in the cytosol. conc prot P0AEW1, encoded by hyfE.
- total protein pool => Adenylate cyclase in the cytosol. conc prot P00936, encoded by cyaA.
- total protein pool => AMP nucleosidase in the cytosol. conc prot P0AE12, encoded by amn.
- total protein pool => NAD-capped RNA hydrolase NudC in the cytosol. conc prot P32664, encoded by nudC.
- total protein pool => Lipid III flippase in the cytosol. conc prot P0AAA7, encoded by wzxE.
- total protein pool => Beta-1,6-galactofuranosyltransferase WbbI in the cytosol. conc prot P37749, encoded by wbbI.
- total protein pool => Ribose import binding protein RbsB in the cytosol. conc prot P02925, encoded by rbsB.
- total protein pool => 2,3-dehydroadipyl-CoA hydratase in the cytosol. conc prot P76082, encoded by paaF.
- total protein pool => Fumarate hydratase class II in the cytosol. conc prot P05042, encoded by fumC.
- total protein pool => Holo-[acyl-carrier-protein] synthase in the cytosol. conc prot P24224, encoded by acpS.
- total protein pool => Glycogen debranching enzyme in the cytosol. conc prot P15067, encoded by glgX.
- total protein pool => Putative lipopolysaccharide heptosyltransferase 4 in the cytosol. conc prot P27242, encoded by waaU.
- total protein pool => Constitutive ornithine decarboxylase in the cytosol. conc prot P21169, encoded by speC.
- total protein pool => Protoporphyrinogen IX dehydrogenase in the cytosol. conc prot P0ACB4, encoded by hemG.
- total protein pool => Proline/betaine transporter in the cytosol. conc prot P0C0L7, encoded by proP.
- total protein pool => Thymidine phosphorylase in the cytosol. conc prot P07650, encoded by deoA.
- total protein pool => Maltodextrin glucosidase in the cytosol. conc prot P21517, encoded by malZ.
- total protein pool => Uracil permease in the cytosol. conc prot P0AGM7, encoded by uraA.
- total protein pool [cytosol] => Phosphatidylglycerophosphatase A [periplasm]. conc prot P18200, encoded by pgpA.
- total protein pool => Deoxyribose-phosphate aldolase in the cytosol. conc prot P0A6L0, encoded by deoC.
- total protein pool => Pyrimidine-specific ribonucleoside hydrolase RihB in the cytosol. conc prot P33022, encoded by rihB.
- total protein pool [cytosol] => Primary amine oxidase [periplasm]. conc prot P46883, encoded by tynA.
- total protein pool => Cytochrome bo(3) ubiquinol oxidase subunit 2 in the cytosol. conc prot P0ABJ1, encoded by cyoA.
- total protein pool => Acetate CoA-transferase YdiF in the cytosol. conc prot P37766, encoded by ydiF.
- total protein pool => Serine acetyltransferase in the cytosol. conc prot P0A9D4, encoded by cysE.
- total protein pool => Polyamine aminopropyltransferase in the cytosol. conc prot P09158, encoded by speE.
- total protein pool => Formate hydrogenlyase subunit 4 in the cytosol. conc prot P16430, encoded by hycD.
- total protein pool => Arginine exporter protein ArgO in the cytosol. conc prot P11667, encoded by argO.
- total protein pool => Aminomethyltransferase in the cytosol. conc prot P27248, encoded by gcvT.
- total protein pool => Corrinoid adenosyltransferase in the cytosol. conc prot P0A9H5, encoded by btuR.
- total protein pool => Spermidine export protein MdtJ in the cytosol. conc prot P69212, encoded by mdtJ.
- total protein pool => Phosphopantetheine adenylyltransferase in the cytosol. conc prot P0A6I6, encoded by coaD.
- total protein pool => ATP-dependent 6-phosphofructokinase isozyme 2 in the cytosol. conc prot P06999, encoded by pfkB.
- total protein pool => Acetylornithine deacetylase in the cytosol. conc prot P23908, encoded by argE.
- total protein pool => Glycine betaine uptake system permease protein YehY in the cytosol. conc prot P33361, encoded by yehY.
- total protein pool => Respiratory nitrate reductase 2 alpha chain in the cytosol. conc prot P19319, encoded by narZ.
- total protein pool => Flavodoxin/ferredoxin--NADP reductase in the cytosol. conc prot P28861, encoded by fpr.
- total protein pool => Poly-beta-1,6-N-acetyl-D-glucosamine synthase in the cytosol. conc prot P75905, encoded by pgaC.
- total protein pool => Hydrogenase-2 large chain in the cytosol. conc prot P0ACE0, encoded by hybC.
- total protein pool => 2,5-diketo-D-gluconic acid reductase A in the cytosol. conc prot Q46857, encoded by dkgA.
- total protein pool => Phospho-N-acetylmuramoyl-pentapeptide-transferase in the cytosol. conc prot P0A6W3, encoded by mraY.
- total protein pool => Aromatic-amino-acid aminotransferase in the cytosol. conc prot P04693, encoded by tyrB.
- total protein pool => Peptide methionine sulfoxide reductase MsrB in the cytosol. conc prot P0A746, encoded by msrB.
- total protein pool => Alpha-D-ribose 1-methylphosphonate 5-triphosphate synthase subunit PhnI in the cytosol. conc prot P16687, encoded by phnI.
- total protein pool => Sugar efflux transporter B in the cytosol. conc prot P33026, encoded by setB.
- total protein pool => Phosphoadenosine 5'-phosphosulfate reductase in the cytosol. conc prot P17854, encoded by cysH.
- total protein pool => Malate synthase G in the cytosol. conc prot P37330, encoded by glcB.
- total protein pool => N-acetylneuraminate lyase in the cytosol. conc prot P0A6L4, encoded by nanA.
- total protein pool => Methylmalonyl-CoA mutase in the cytosol. conc prot P27253, encoded by scpA.
- total protein pool => Adenylyl-sulfate kinase in the cytosol. conc prot P0A6J1, encoded by cysC.
- total protein pool => N-acetyl-D-glucosamine kinase in the cytosol. conc prot P75959, encoded by nagK.
- total protein pool => Phosphate transport system permease protein PstC in the cytosol. conc prot P0AGH8, encoded by pstC.
- total protein pool => Putative lipopolysaccharide biosynthesis O-acetyl transferase WbbJ in the cytosol. conc prot P37750, encoded by wbbJ.
- total protein pool => Anaerobic glycerol-3-phosphate dehydrogenase subunit B in the cytosol. conc prot P13033, encoded by glpB.